Cardiolipin Biosynthesis CL(10:0/12:0/a-17:0/i-21:0) (PW178434)

Organism: Homo sapiens
Category: Metabolic

Description:
Cardiolipin (CL) is an important component of the inner mitochondrial membrane where it constitutes about 20% of the total lipid composition. It is essential for the optimal function of numerous enzymes that are involved in mitochondrial energy metabolism (Wikipedia). Cardiolipin biosynthesis occurs mainly in the mitochondria, but there also exists an alternative synthesis route for CDP-diacylglycerol that takes place in the endoplasmic reticulum. This second route may supplement this pathway. All membrane-localized enzymes are coloured dark green in the image. First, dihydroxyacetone phosphate (or glycerone phosphate) from glycolysis is used by the cytosolic enzyme glycerol-3-phosphate dehydrogenase [NAD(+)] to synthesize sn-glycerol 3-phosphate. Second, the mitochondrial outer membrane enzyme glycerol-3-phosphate acyltransferase esterifies an acyl-group to the sn-1 position of sn-glycerol 3-phosphate to form 1-acyl-sn-glycerol 3-phosphate (lysophosphatidic acid or LPA). Third, the enzyme 1-acyl-sn-glycerol-3-phosphate acyltransferase converts LPA into phosphatidic acid (PA or 1,2-diacyl-sn-glycerol 3-phosphate) by esterifying an acyl-group to the sn-2 position of the glycerol backbone. PA is then transferred to the inner mitochondrial membrane to continue cardiolipin synthesis. Fourth, magnesium-dependent phosphatidate cytidylyltransferase catalyzes the conversion of PA into CDP-diacylglycerol. Fifth, CDP-diacylglycerol--glycerol-3-phosphate 3-phosphatidyltransferase synthesizes phosphatidylglycerophosphate (PGP). Sixth, phosphatidylglycerophosphatase and protein-tyrosine phosphatase dephosphorylates PGP to form phosphatidylglycerol (PG). Last, cardiolipin synthase catalyzes the synthesis of cardiolipin by transferring a phosphatidyl group from a second CDP-diacylglycerol to PG. It requires a divalent metal cation cofactor.

Reactions among these elements:
1. Dihydroxyacetone phosphate + NADH => Glycerol 3-phosphate + NAD; catalyst: Glycerol-3-phosphate dehydrogenase [NAD(+)], cytoplasmic (GPD1)
2. Decanoyl-CoA + Glycerol 3-phosphate => Coenzyme A + LysoPA(10:0/0:0); catalyst: Glycerol-3-phosphate acyltransferase (GPAM), glycerol-3-phosphate acyltransferase
3. LysoPA(10:0/0:0) + Lauroyl-CoA => Coenzyme A + PA(10:0/12:0); catalyst: 1-Acyl-sn-glycerol-3-phosphate acyltransferase epsilon

Proteins:
Glycerol-3-phosphate dehydrogenase [NAD(+)], cytoplasmic (GPD1, P21695); 1-Acyl-sn-glycerol-3-phosphate acyltransferase epsilon (AGPAT5, Q9NUQ2); Phosphatidate cytidylyltransferase 2 (CDS2, O95674); CDP-diacylglycerol--glycerol-3-phosphate 3-phosphatidyltransferase, mitochondrial (PGS1, Q32NB8); Phosphatidylglycerophosphatase and protein-tyrosine phosphatase 1 (PTPMT1, Q8WUK0); Cardiolipin synthase (CRLS1, Q9UJA2); Glycerol-3-phosphate acyltransferase

Genes in the diagram:
GPAM

Metabolites:
CDP-DG(10:0/12:0); CDP-DG(a-17:0/i-21:0); Coenzyme A; Cytidine monophosphate; Cytidine triphosphate; Decanoyl-CoA; Dihydroxyacetone phosphate; Glycerol 3-phosphate; Hydrogen Ion; Lauroyl-CoA; LysoPA(10:0/0:0); NAD; NADH; PA(10:0/12:0); PG(16:0/16:0); PGP(10:0/12:0); Phosphate; Pyrophosphate; Water

References:
PMID 16678169, PMID 21173190, PMID 22409430, PMID 16460752